Fatty acid elongation in Lactobacillus paragasseri K7
Subsystem of Lactobacillus gasseri K7 (Tjmoutinho/Lactobacillus), a genome-scale metabolic model of Lactobacillus paragasseri K7. It holds 6 reactions and 1 gene.
The model file names no subsystems; reactions are grouped by the subsystem or pathway that their identifiers have in BiGG, VMH, KEGG or MetaCyc, so a group may be only a fragment of its pathway.

1. Hexanoyl-CoA:acetyl-CoA C-acyltransferase, EC 2.3.1.16
   Acetyl-CoA + Hexanoyl-CoA <-> CoA + 3-Oxooctanoyl-CoA  (cytosol)
   Genes: 1334627_._3_._peg_._287

2. Octanoyl-CoA:acetyl-CoA C-acyltransferase, EC 2.3.1.16
   Acetyl-CoA + Octanoyl-CoA <-> CoA + 3-Oxodecanoyl-CoA  (cytosol)
   Genes: 1334627_._3_._peg_._287

3. myristoyl-CoA:acetylCoA C-myristoyltransferase, EC 2.3.1.155, 2.3.1.16
   Acetyl-CoA + Myristoyl-CoA <-> CoA + 3-Oxopalmitoyl-CoA  (cytosol)
   Genes: 1334627_._3_._peg_._287

4. Decanoyl-CoA:acetyl-CoA C-acyltransferase, EC 2.3.1.16
   Acetyl-CoA + Decanoyl-CoA <-> CoA + 3-Oxododecanoyl-CoA  (cytosol)
   Genes: 1334627_._3_._peg_._287

5. butanoyl-CoA:acetyl-CoA C-butanoyltransferase, EC 2.3.1.16, 2.3.1.9
   Acetyl-CoA + Butyryl-CoA <-> CoA + 3-Oxohexanoyl-CoA  (cytosol)
   Genes: 1334627_._3_._peg_._287 or 1334627_._3_._peg_._287

6. Lauroyl-CoA:acetyl-CoA C-acyltransferase, EC 2.3.1.16
   Acetyl-CoA + Lauroyl-CoA <-> CoA + 3-Oxotetradecanoyl-CoA  (cytosol)
   Genes: 1334627_._3_._peg_._287